One subsystem of I46 (AGStecher/OMM12-Resource), a genome-scale metabolic model of [Clostridium] innocuum: 7 reactions and 2 genes.

1. L-Aspartate:2-oxoglutarate aminotransferase, EC 2.6.1.1
   2-Oxoglutarate + L-Aspartate ⇌ L-Glutamate + Oxaloacetate  (cytosol)
   Genes: QQR28024_1
   KEGG R00355; MetaNetX MNXR96079

2. L-Phenylalanine:2-oxoglutarate aminotransferase, EC 2.6.1.1, 2.6.1.57, 2.6.1.27
   2-Oxoglutarate + L-Phenylalanine ⇌ L-Glutamate + Phenylpyruvate  (cytosol)
   Genes: QQR27330_1 or QQR28024_1
   MetaNetX MNXR102631

3. L-Tyrosine:2-oxoglutarate aminotransferase, EC 2.6.1.1
   2-Oxoglutarate + L-Tyrosine ⇌ L-Glutamate + p-hydroxyphenylpyruvate  (cytosol)
   Genes: QQR27330_1 or QQR28024_1
   KEGG R00734; MetaNetX MNXR105000

4. L-Cysteine:2-oxoglutarate aminotransferase, EC 2.6.1.1
   2-Oxoglutarate + L-Cysteine ⇌ L-Glutamate + Mercaptopyruvate  (cytosol)
   Genes: QQR28024_1
   KEGG R00895, R00896; MetaNetX MNXR96990

5. L-Cysteate:2-oxoglutarate aminotransferase, EC 2.6.1.1
   2-Oxoglutarate + L-Cysteate ⇌ L-Glutamate + 3-Sulfopyruvate  (cytosol)
   Genes: QQR28024_1
   KEGG R02433; MetaNetX MNXR95161

6. 3-Sulfino-L-alanine:2-oxoglutarate aminotransferase, EC 2.6.1.1
   2-Oxoglutarate + 3-Sulfinoalanine ⇌ L-Glutamate + 3-Sulfinopyruvate  (cytosol)
   Genes: QQR28024_1
   KEGG R02619; MetaNetX MNXR107620

7. L-erythro-4-Hydroxyglutamate:2-oxoglutarate aminotransferase, EC 2.6.1.1
   2-Oxoglutarate + (2S,4R)-2-amino-4-hydroxypentanedioate ⇌ L-Glutamate + (2R)-2-hydroxy-4-oxopentanedioate  (cytosol)
   Genes: QQR28024_1

Subsystem: L-aspartate biosynthesis